Cardiolipin Biosynthesis CL(14:0/15:1(9Z)/16:1(11Z)/23:1(11Z)) (SMP0008060, PW008918)

Organism: Saccharomyces cerevisiae
Category: Metabolite Pathway / Metabolic

Description:
The biosynthesis of cardiolipin (CL) begins in the endoplasmic reticulum. Glycerone phosphate interacts with an NADPH resulting in the release of NADP and glycerol 3-phosphate. Glycerol 3-phosphate reacts with glycerol-3-phosphate O-acyltransferase resulting in the release of 1-acyl-sn-glycerol 3-phosphate (lysophosphatidic acid or LysoPA). The resulting compound reacts with an acyl-CoA via lysophosphatidate acyltransferase, resulting in the release of a phosphatidic acid (PA or 1,2-diacyl-sn-glycerol 3-phosphate). Phosphatidic acid is transported to the mitochondrial outer membrane. Once in, it gets transported into the mitochondrial inner membrane. The phosphatidic acid reacts with cytidine triphosphate through a phosphatidate cytidyltransferase resulting in the release of a CDP-diacylglycerol (CDP-DG). The resulting compound reacts with a glycerol 3-phosphate through a CDP-diacylglycerol-glycerol-3-phosphate 3-phosphatidyltransferase resulting in the release of cytidine monophosphate and phosphatidylglycerophosphate (PGP). PGP reacts with phosphatidylglycerophosphatase GEP4 resulting in the release of phosphatidylglycerol (PG). PG reacts with a CDP-DG through a cardiolipin synthase resulting in the release of CL and cytidine monophosphate. Cardiolipin remodelling begins with the removal of an acyl chain to form 1-monolysocardiolipin (1-MLCL) via the lipase Cld1p. This is followed by the enzyme Taz1p transferring an acyl chain from a phospholipid (e.g. phosphatidylcholine) to reform cardiolipin.

Proteins:
Glycerol-3-phosphate O-acyltransferase 2 (GPT2, P36148); Glycerol-3-phosphate O-acyltransferase 1 (SCT1, P32784); acyl-CoA:lyso-phospholipid acyltransferase (ALE1, Q08548); Probable 1-acyl-sn-glycerol-3-phosphate acyltransferase (SLC1, P33333); Lipase 4 (TGL4, P36165); Lysophosphatidic acid:oleoyl-CoA acyltransferase 1 (LOA1, Q06508); Lipase 5 (TGL5, Q12043); CDP-diacylglycerol--glycerol-3-phosphate 3-phosphatidyltransferase (PGS1, P25578); Phosphatidate cytidylyltransferase, mitochondrial (TAM41, P53230); Phosphatidylglycerophosphatase GEP4, mitochondrial (GEP4, P38812); Protein UPS1, mitochondrial (UPS1, Q05776); Mitochondrial distribution and morphology protein 34 (MDM34, P53083); Phosphatidate cytidylyltransferase (CDS1, P38221); Mitochondrial distribution and morphology protein 35 (MDM35, O60200); Maintenance of mitochondrial morphology protein 1 (MMM1, P41800); Mitochondrial distribution and morphology protein 10 (MDM10, P18409); Mitochondrial distribution and morphology protein 12 (MDM12, Q92328); Cardiolipin synthase (CMP-forming) (CRD1, Q07560); lipase Cldp1 (CENPK1137D_3078, N1P9W4); transacylase Taz1p (CENPK1137D_1833, N1NWI7)

Metabolites:
(2E)-Hexadecenoyl-CoA; 1-MLCL(0:0/16:0/16:0/16:0); 1-palmitoylglycerol 3-phosphate; 2-MLCL(16:0/16:0/16:0/0:0); CDP-DG(14:0/15:1(9Z)); CDP-DG(16:1(11Z)/23:1(11Z)); CL(14:0/15:1(9Z)/16:1(11Z)/23:1(11Z)); Coenzyme A; Cytidine monophosphate; Cytidine triphosphate; Glycerol 3-phosphate; Glycerone phosphate; Hydrogen Ion; NADP; NADPH; PA(14:0/15:1(9Z)); PG(16:0/16:0); PGP(16:0/16:0); Palmityl-CoA; Phosphate; Pyrophosphate; Water

Reactions:
1. Hydrogen Ion + Glycerone phosphate + NADPH => NADP + Glycerol 3-phosphate
2. (2E)-Hexadecenoyl-CoA + Glycerol 3-phosphate => Coenzyme A + 1-palmitoylglycerol 3-phosphate; catalysed by Glycerol-3-phosphate O-acyltransferase (GPT2, SCT1)
3. Palmityl-CoA + 1-palmitoylglycerol 3-phosphate => Coenzyme A + PA(14:0/15:1(9Z)); catalysed by oleoyl-CoA: lysophosphatidate acyltransferase (LOA1, ALE1, TGL4, SLC1, TGL5)
4. Transport: PA(14:0/15:1(9Z)) [Mitochondrial Outer Membrane] => PA(14:0/15:1(9Z)) [Inner Membrane]; transporter: Ups1/Mdm35p heterodimer (UPS1, MDM35)
5. Transport: PA(14:0/15:1(9Z)) [Endoplasmic Reticulum] => PA(14:0/15:1(9Z)) [Mitochondrial Outer Membrane]; transporter: ERMES COMPLEX (MMM1, MDM12, MDM10, MDM34)
6. Cytidine triphosphate + PA(14:0/15:1(9Z)) + Hydrogen Ion => CDP-DG(14:0/15:1(9Z)) + Pyrophosphate; catalysed by Phosphatidate cytidylyltransferase (CDS1, TAM41); EC 2.7.7.41
7. CDP-DG(14:0/15:1(9Z)) + Glycerol 3-phosphate => Cytidine monophosphate + PGP(16:0/16:0) + Hydrogen Ion; catalysed by CDP-diacylglycerol--glycerol-3-phosphate 3-phosphatidyltransferase (PGS1); EC 2.7.8.5
8. Water + PGP(16:0/16:0) => PG(16:0/16:0) + Phosphate; catalysed by Phosphatidylglycerophosphatase GEP4, mitochondrial (GEP4); EC 3.1.3.27
9. PG(16:0/16:0) + CDP-DG(16:1(11Z)/23:1(11Z)) => Cytidine monophosphate + Hydrogen Ion + CL(14:0/15:1(9Z)/16:1(11Z)/23:1(11Z)); catalysed by Cardiolipin synthase (CMP-forming) (CRD1); EC 2.7.8.41
10. CL(14:0/15:1(9Z)/16:1(11Z)/23:1(11Z)) => CL(14:0/15:1(9Z)/16:1(11Z)/23:1(11Z)) (the change is not specified)
11. CL(14:0/15:1(9Z)/16:1(11Z)/23:1(11Z)) => 1-MLCL(0:0/16:0/16:0/16:0); catalysed by lipase Cldp1 (CENPK1137D_3078)
12. 1-MLCL(0:0/16:0/16:0/16:0) => 2-MLCL(16:0/16:0/16:0/0:0)
13. 2-MLCL(16:0/16:0/16:0/0:0) => 2-MLCL(16:0/16:0/16:0/0:0) (the change is not specified)
14. 2-MLCL(16:0/16:0/16:0/0:0) => CL(14:0/15:1(9Z)/16:1(11Z)/23:1(11Z)); catalysed by transacylase Taz1p (CENPK1137D_1833)

References:
PMID 8196651, PMID 7961476, PMID 15210723, PMID 7476212, PMID 8789261, PMID 9169874, PMID 11544256, PMID 8196765, PMID 24374639, PMID 7608137, PMID 1332308, PMID 8972579, PMID 8203164